Organism: Saccharomyces cerevisiae
Category: Metabolite Pathway / Metabolic

Description
The biosynthesis of cardiolipin (CL) begins in the endoplasmic reticulum. Glycerone phosphate interacts with an NADPH resulting in the release of NADP and glycerol 3-phosphate. Glycerol 3-phosphate reacts with glycerol-3-phosphate O-acyltransferase resulting in the release of 1-acyl-sn-glycerol 3-phosphate (lysophosphatidic acid or LysoPA). The resulting compound reacts with an acyl-CoA via lysophosphatidate acyltransferase, resulting in the release of a phosphatidic acid (PA or 1,2-diacyl-sn-glycerol 3-phosphate). Phosphatidic acid is transported to the mitochondrial outer membrane. Once in, it gets transported into the mitochondrial inner membrane. The phosphatidic acid reacts with cytidine triphosphate through a phosphatidate cytidyltransferase resulting in the release of a CDP-diacylglycerol (CDP-DG). The resulting compound reacts with a glycerol 3-phosphate through a CDP-diacylglycerol-glycerol-3-phosphate 3-phosphatidyltransferase resulting in the release of cytidine monophosphate and phosphatidylglycerophosphate (PGP). PGP reacts with phosphatidylglycerophosphatase GEP4 resulting in the release of phosphatidylglycerol (PG). PG reacts with a CDP-DG through a cardiolipin synthase resulting in the release of CL and cytidine monophosphate. Cardiolipin remodelling begins with the removal of an acyl chain to form 1-monolysocardiolipin (1-MLCL) via the lipase Cld1p. This is followed by the enzyme Taz1p transferring an acyl chain from a phospholipid (e.g. phosphatidylcholine) to reform cardiolipin.

Steps
1. Hydrogen Ion + Glycerone phosphate + NADPH => NADP + Glycerol 3-phosphate
2. (2E)-Hexadecenoyl-CoA + Glycerol 3-phosphate => Coenzyme A + 1-palmitoylglycerol 3-phosphate; catalysed by Glycerol-3-phosphate O-acyltransferase (GPT2, SCT1)
3. Palmityl-CoA + 1-palmitoylglycerol 3-phosphate => Coenzyme A + PA(12:0/14:1(9Z)); catalysed by oleoyl-CoA: lysophosphatidate acyltransferase (LOA1, ALE1, TGL4, SLC1, TGL5)
4. Transport: PA(12:0/14:1(9Z)) [Mitochondrial Outer Membrane] => PA(12:0/14:1(9Z)) [Inner Membrane]; transporter: Ups1/Mdm35p heterodimer (UPS1, MDM35)
5. Transport: PA(12:0/14:1(9Z)) [Endoplasmic Reticulum] => PA(12:0/14:1(9Z)) [Mitochondrial Outer Membrane]; transporter: ERMES COMPLEX (MMM1, MDM12, MDM10, MDM34)
6. PA(12:0/14:1(9Z)) + Cytidine triphosphate + Hydrogen Ion => CDP-DG(12:0/14:1(9Z)) + Pyrophosphate; catalysed by Phosphatidate cytidylyltransferase (CDS1, TAM41); EC 2.7.7.41
7. CDP-DG(12:0/14:1(9Z)) + Glycerol 3-phosphate => Cytidine monophosphate + PGP(16:0/16:0) + Hydrogen Ion; catalysed by CDP-diacylglycerol--glycerol-3-phosphate 3-phosphatidyltransferase (PGS1); EC 2.7.8.5
8. Water + PGP(16:0/16:0) => PG(16:0/16:0) + Phosphate; catalysed by Phosphatidylglycerophosphatase GEP4, mitochondrial (GEP4); EC 3.1.3.27
9. CDP-DG(15:0/27:1(9Z)) + PG(16:0/16:0) => Cytidine monophosphate + CL(12:0/14:1(9Z)/15:0/27:1(9Z)) + Hydrogen Ion; catalysed by Cardiolipin synthase (CMP-forming) (CRD1); EC 2.7.8.41
10. CL(12:0/14:1(9Z)/15:0/27:1(9Z)) => CL(12:0/14:1(9Z)/15:0/27:1(9Z)) (the change is not specified)
11. CL(12:0/14:1(9Z)/15:0/27:1(9Z)) => 1-MLCL(0:0/16:0/16:0/16:0); catalysed by lipase Cldp1 (CENPK1137D_3078)
12. 1-MLCL(0:0/16:0/16:0/16:0) => 2-MLCL(16:0/16:0/16:0/0:0)
13. 2-MLCL(16:0/16:0/16:0/0:0) => 2-MLCL(16:0/16:0/16:0/0:0) (the change is not specified)
14. 2-MLCL(16:0/16:0/16:0/0:0) => CL(12:0/14:1(9Z)/15:0/27:1(9Z)); catalysed by transacylase Taz1p (CENPK1137D_1833)

Proteins
Glycerol-3-phosphate O-acyltransferase 2 (GPT2, P36148); Glycerol-3-phosphate O-acyltransferase 1 (SCT1, P32784); acyl-CoA:lyso-phospholipid acyltransferase (ALE1, Q08548); Probable 1-acyl-sn-glycerol-3-phosphate acyltransferase (SLC1, P33333); Lipase 4 (TGL4, P36165); Lysophosphatidic acid:oleoyl-CoA acyltransferase 1 (LOA1, Q06508); Lipase 5 (TGL5, Q12043); CDP-diacylglycerol--glycerol-3-phosphate 3-phosphatidyltransferase (PGS1, P25578); Phosphatidate cytidylyltransferase, mitochondrial (TAM41, P53230); Phosphatidylglycerophosphatase GEP4, mitochondrial (GEP4, P38812); Protein UPS1, mitochondrial (UPS1, Q05776); Mitochondrial distribution and morphology protein 34 (MDM34, P53083); Phosphatidate cytidylyltransferase (CDS1, P38221); Mitochondrial distribution and morphology protein 35 (MDM35, O60200); Maintenance of mitochondrial morphology protein 1 (MMM1, P41800); Mitochondrial distribution and morphology protein 10 (MDM10, P18409); Mitochondrial distribution and morphology protein 12 (MDM12, Q92328); Cardiolipin synthase (CMP-forming) (CRD1, Q07560); lipase Cldp1 (CENPK1137D_3078, N1P9W4); transacylase Taz1p (CENPK1137D_1833, N1NWI7)

Metabolites
(2E)-Hexadecenoyl-CoA; 1-MLCL(0:0/16:0/16:0/16:0); 1-palmitoylglycerol 3-phosphate; 2-MLCL(16:0/16:0/16:0/0:0); CDP-DG(12:0/14:1(9Z)); CDP-DG(15:0/27:1(9Z)); CL(12:0/14:1(9Z)/15:0/27:1(9Z)); Coenzyme A; Cytidine monophosphate; Cytidine triphosphate; Glycerol 3-phosphate; Glycerone phosphate; Hydrogen Ion; NADP; NADPH; PA(12:0/14:1(9Z)); PG(16:0/16:0); PGP(16:0/16:0); Palmityl-CoA; Phosphate; Pyrophosphate; Water

References
PMID 8196651, PMID 7961476, PMID 15210723, PMID 7476212, PMID 8789261, PMID 9169874, PMID 11544256, PMID 8196765, PMID 24374639, PMID 7608137, PMID 1332308, PMID 8972579, PMID 8203164

Pathway: Cardiolipin Biosynthesis CL(12:0/14:1(9Z)/15:0/27:1(9Z)) (SMP0005821, PW006619)